D-Alanine metabolism in Staphylococcus pseudintermedius HKU10-03
Subsystem of KBase model GCF_000185885.1, a genome-scale metabolic model of Staphylococcus pseudintermedius HKU10-03. It holds 3 reactions and 2 genes.
The model file names no subsystems; reactions are grouped by the subsystem or pathway that their identifiers have in BiGG, VMH, KEGG or MetaCyc, so a group may be only a fragment of its pathway.

reaction | equation | compartment | EC | gene rule | PMID
rxn00283_c0: alanine racemase | L-Alanine <=> D-Alanine | cytosol | 5.1.1.1 | SPSINT_RS08895 | -
rxn00849_c0: D-Alanine:2-oxoglutarate aminotransferase | 2-Oxoglutarate + D-Alanine <=> Pyruvate + D-Glutamate | cytosol | 2.6.1.21 | SPSINT_RS07625 | -
rxn00851_c0: D-AlanineD-Alanine ligase (ADP-forming) | ATP + 2 D-Alanine => ADP + Phosphate + H+ + Ala-Ala | cytosol | 6.3.2.4 | - | -